One subsystem of Serinicoccus-marinus (paromita98/RECONSTRUCTION-OF-GENOME-SCALE-METABOLIC-MODEL), a genome-scale metabolic model of Serinicoccus marinus: 8 reactions and 1 gene.

- H2O + GTP -> 2 H+ + Formate + 7,8-Dihydroneopterin 3'-triphosphate in the cytosol. GTP 7,8-8,9-dihydrolase (EC 3.5.4.16), encoded by NZ_CP043808_1_421067_421621.
- H2O + Formamidopyrimidine nucleoside triphosphate <-> H+ + Formate + 2,5-Diaminopyrimidine nucleoside triphosphate in the cytosol. formamidopyrimidine nucleoside triphosphate amidohydrolase (EC 3.5.4.16), encoded by NZ_CP043808_1_421067_421621.
- 2,5-Diaminopyrimidine nucleoside triphosphate <-> 2,5-Diamino-6-(5'-triphosphoryl-3',4'-trihydroxy-2'-oxopentyl)- amino-4-oxopyrimidine in the cytosol. 2,5-Diaminopyrimidine nucleoside triphosphate mutase (EC 3.5.4.16), encoded by NZ_CP043808_1_421067_421621.
- 2,5-Diamino-6-(5'-triphosphoryl-3',4'-trihydroxy-2'-oxopentyl)- amino-4-oxopyrimidine -> H2O + 7,8-Dihydroneopterin 3'-triphosphate in the cytosol. 2-Amino-4-hydroxy-6-(erythro-1,2,3-trihydroxypropyl) dihydropteridine triphosphate hydrolase (EC 3.5.4.16), encoded by NZ_CP043808_1_421067_421621.
- H2O + GTP -> H+ + Formamidopyrimidine nucleoside triphosphate in the cytosol. GTP 8,9-hydrolase (EC 3.5.4.16), encoded by NZ_CP043808_1_421067_421621.
- Dihydroneopterin -> Glycolaldehyde + 6-hydroxymethyl dihydropterin in the cytosol. 2-amino-4-hydroxy-6-(D-erythro-1,2,3-trihydroxypropyl)-7,8-dihydropteridine glycolaldehyde-lyase (EC 4.1.2.25), no gene assigned.
- ATP + 6-hydroxymethyl dihydropterin -> H+ + AMP + 2-Amino-4-hydroxy-6-hydroxymethyl-7-8-dihydropteridinediphosphate in the cytosol. ATP:2-amino-4-hydroxy-6-hydroxymethyl-7,8-dihydropteridine 6'-pyrophosphotransferase (EC 2.7.6.3), no gene assigned.
- ATP + 2-amino-6-[1-hydroxyethyl]-7-methyl-7,8-dihydropterin -> 2 H+ + AMP + [1-(2-amino-7-methyl-4-oxo-7,8-dihydro-3H-pteridin-6-yl)]ethyl diphosphate in the cytosol. 2-amino-4-hydroxy-6-hydroxymethyldihydropteridine diphosphokinase (EC 2.7.6.3), no gene assigned.

Subsystem: 6-hydroxymethyl-dihydropterin diphosphate biosynthesis I